Male whole body metabolic reconstruction, Harvetta. (Digital-Metabolic-Twin-Centre/gpuGEM): Transport, extracellular (part 22 of 94)
Organism: Homo sapiens
17797 reactions and 281 genes.

- Hydrogen Ion [extracellular space] + 3 Sodium [extracellular space] + Potassium [cytosol] + L-Glutamic acid [extracellular space] → Hydrogen Ion [cytosol] + 3 Sodium [cytosol] + L-Glutamic acid [cytosol] + Potassium [extracellular space]. "Glutamate Transport via Na, H Symport And K Antiport", encoded by SLC1A6 or SLC1A1 or SLC1A3 or SLC1A2 or SLC1A7. MetaNetX MNXR100302.
- L-Glutamic acid [cytosol] + Orotic acid [extracellular space] ⇌ L-Glutamic acid [extracellular space] + Orotic acid [cytosol]. Orotate-Glutamate Antiport, encoded by SLC22A7. MetaNetX MNXR102228.
- Sodium [extracellular space] + L-Glutamic acid [extracellular space] → Sodium [cytosol] + L-Glutamic acid [cytosol]. Major Facilitator (Mfs) Tcdb:2.A.18.6.3, encoded by SLC38A3.
- L-Glutamic acid [cytosol] + Orotic acid [bpG] ⇌ Orotic acid [cytosol] + L-Glutamic acid [bpG]. Orotate-Glutamate Antiport (Gall), encoded by SLC22A7.
- Orotic acid [extracellular space] ⇌ Orotic acid [cytosol]. Postulated Transport Reaction, no gene assigned. MetaNetX MNXR102230.
- Orotic acid [bpG] ⇌ Orotic acid [cytosol]. Postulated Transport Reaction (Gall), no gene assigned.
- Sodium [cytosol] + L-Glutamic acid [cytosol] → Sodium [bdG] + L-Glutamic acid [bdG]. Major Facilitator (Mfs) Tcdb:2.A.18.6.3 (Gall), encoded by SLC38A3.
- Potassium [cytosol] + 3 Sodium [bdG] + Hydrogen Ion [bdG] + L-Glutamic acid [bdG] → Hydrogen Ion [cytosol] + 3 Sodium [cytosol] + L-Glutamic acid [cytosol] + Potassium [bdG]. Glutamate Transport via Na, H Symport And K Antiport (Gall), encoded by SLC1A6 or SLC1A1 or SLC1A3 or SLC1A2 or SLC1A7.
- Hydrogen Ion [cytosol] + Thiamine [extracellular space] ⇌ Hydrogen Ion [extracellular space] + Thiamine [cytosol]. Thiamine Transport in via Proton Antiport, encoded by SLC19A3 or SLC19A2. MetaNetX MNXR104829.
- Hydrogen Ion [extracellular space] + L-Serine [extracellular space] → Hydrogen Ion [cytosol] + L-Serine [cytosol]. Major Facilitator (Mfs) Tcdb:2.A.18.8.1, encoded by SLC36A1.
- Hydrogen Ion [cytosol] + Lipoxin A4 [cytosol] ⇌ Hydrogen Ion [bdG] + Lipoxin A4 [bdG]. Transport of Lipoxin A4, Proton Symport (Gall), no gene assigned.
- Hydrogen Ion [bdG] + "1,1-Dimethylbiguanide" [bdG] → Hydrogen Ion [cytosol] + "1,1-Dimethylbiguanide" [cytosol]. HMR_9584 (Gall), encoded by SLC47A1 or SLC47A2.
- "1,1-Dimethylbiguanide" [cytosol] ⇌ "1,1-Dimethylbiguanide" [bdG]. HMR_9583 (Gall), encoded by SLC22A2 or SLC22A1.
- Hydrogen Ion [bdG] + Phenylpyruvic acid [bdG] ⇌ Hydrogen Ion [cytosol] + Phenylpyruvic acid [cytosol]. Transport of Phenylpyruvate via Proton Symport (Gall), encoded by SLC16A1 or SLC16A7 or SLC16A3.
- Hydrogen Ion [bdG] + Phosphate [bdG] ⇌ Hydrogen Ion [cytosol] + Phosphate [cytosol]. Transport of Orthophosphate (Gall), no gene assigned.
- Hydrogen Ion [bpG] + Acetoacetic acid [bpG] ⇌ Hydrogen Ion [cytosol] + Acetoacetic acid [cytosol]. Acetoacetate Mitochondrial Transport via H+ SymportAcetoacetate Transport via Proton Symport (Gall), encoded by SLC16A1.
- Acetoacetic acid [cytosol] + Acetic acid [bpG] ⇌ Acetic acid [cytosol] + Acetoacetic acid [bpG]. Major Facilitator (Mfs) Tcdb:2.A.1.13.1 (Gall), encoded by SLC16A1.
- Acetic acid [cytosol] + Pyruvic acid [extracellular space] ⇌ Pyruvic acid [cytosol] + Acetic acid [extracellular space]. Major Facilitator (Mfs) Tcdb:2.A.1.13.1, encoded by SLC16A1. MetaNetX MNXR105996.
- Hydrogen Ion [bpG] + Pyruvic acid [bpG] ⇌ Hydrogen Ion [cytosol] + Pyruvic acid [cytosol]. Transport of Pyruvate Reversible via Proton Symport (Gall), encoded by SLC16A3 or SLC16A7 or SLC16A1.
- L-Lactic acid [bpG] + Hydrogen Ion [bpG] ⇌ Hydrogen Ion [cytosol] + L-Lactic acid [cytosol]. L-Lactate Reversible Transport via Proton Symport (Gall), encoded by SLC16A7 or SLC16A8 or SLC16A1 or SLC16A3 or BSG.
- Sodium [cytosol] + Hydrogen Ion [bpG] ⇌ Hydrogen Ion [cytosol] + Sodium [bpG]. Sodium Proton Antiporter (H:Na Is 1:1)Sodium Proton Antiporter (H:Na Is 1:1) (Gall), encoded by SLC9A7 or SLC9A8.
- Hydrogen Ion [extracellular space] + Phosphate [extracellular space] ⇌ Hydrogen Ion [cytosol] + Phosphate [cytosol]. Transport of Orthophosphate (EC 3.2.1.18), no gene assigned. MetaNetX MNXR4295.
- Sodium [cytosol] + Hydrogen Ion [bdG] ⇌ Hydrogen Ion [cytosol] + Sodium [bdG]. Sodium Proton Antiporter (H:Na Is 1:1)Sodium Proton Antiporter (H:Na Is 1:1) (Gall), encoded by SLC9A7 or SLC9A8.
- Hydrogen Ion [cytosol] + Sodium [bpG] + L-Histidine [bpG] ⇌ Sodium [cytosol] + L-Histidine [cytosol] + Hydrogen Ion [bpG]. Transport of L-Histidine with Symport of Sodium And Antiport of Proton by Snat5 Transporter (Gall), encoded by SLC38A5.
- Hydrogen Ion [bpG] + Zinc (II) ion [bpG] → Hydrogen Ion [cytosol] + Zinc (II) ion [cytosol]. Zinc (Zn2+)-Iron (Fe2+) Permease (Zip), Tcdb:2.A.55.2.3 (Gall), encoded by SLC11A1.
- Zinc (II) ion [cytosol] → Zinc (II) ion [bpG]. Cation Diffusion Facilitator (Cdf) Tcdb:2.A.4.2.3 (Gall), encoded by SLC30A1.
- Zinc (II) ion [cytosol] → Zinc (II) ion [bdG]. Cation Diffusion Facilitator (Cdf) Tcdb:2.A.4.2.3 (Gall), encoded by SLC30A1.
- Hydrogen Ion [bdG] + Zinc (II) ion [bdG] → Hydrogen Ion [cytosol] + Zinc (II) ion [cytosol]. Zinc (Zn2+)-Iron (Fe2+) Permease (Zip), Tcdb:2.A.55.2.3 (Gall), encoded by SLC11A1.
- L-Histidine [cytosol] + Ornithine [bpG] ⇌ Ornithine [cytosol] + L-Histidine [bpG]. Y+Lat2 Utilized Transport (Gall), encoded by SLC7A6.
- Ornithine [cytosol] + Sodium [bpG] + Glycine [bpG] → Sodium [cytosol] + Glycine [cytosol] + Ornithine [bpG]. Y+Lat2 Utilized Transport (Gall), encoded by SLC7A6.
- Ornithine [cytosol] → Ornithine [bdG]. Ornithine Transport via Diffusion (Extracellular to Cytosol) (Gall), encoded by SLC7A2 or SLC7A1 or SLC7A3.
- L-Histidine [extracellular space] ⇌ L-Histidine [cytosol]. L-Histidine Transport via Diffusion (Extracellular to Cytosol), encoded by SLC38A4. MetaNetX MNXR100649.
- L-Histidine [cytosol] → L-Histidine [bdG]. L-Histidine Transport via Diffusion (Extracellular to Cytosol) (Gall), encoded by SLC38A4.
- 15-Keto-Prostaglandin F2A [cytosol] + L-Lactic acid [bpG] ⇌ L-Lactic acid [cytosol] + 15-Keto-Prostaglandin F2A [bpG]. Transport of 15-Keto-Prostaglandin F2A, Lactate Antiport (Gall), no gene assigned.
- L-Lactic acid [cytosol] + Formic acid [bpG] ⇌ Formic acid [cytosol] + L-Lactic acid [bpG]. Major Facilitator (Mfs) Tcdb:2.A.1.13.1 (Gall), encoded by SLC16A1.
- 2 Formic acid [cytosol] + Chloride ion [bdG] → Chloride ion [cytosol] + 2 Formic acid [bdG]. Chloride Transport via Formate Antiport (Gall), encoded by SLC26A4.
- Propionic acid [cytosol] + Formic acid [bdG] ⇌ Formic acid [cytosol] + Propionic acid [bdG]. Major Facilitator (Mfs) Tcdb:2.A.1.13.1 (Gall), encoded by SLC16A1.
- 2 Formic acid [cytosol] + Chloride ion [bpG] → Chloride ion [cytosol] + 2 Formic acid [bpG]. Chloride Transport via Formate Antiport (Gall), encoded by SLC26A4.
- Propionic acid [cytosol] + Oxoglutaric acid [bdG] ⇌ Oxoglutaric acid [cytosol] + Propionic acid [bdG]. Major Facilitator (Mfs) Tcdb:2.A.1.13.1 (Gall), encoded by SLC16A1.
- Oxoadipic acid [cytosol] + Oxoglutaric acid [extracellular space] ⇌ Oxoglutaric acid [cytosol] + Oxoadipic acid [extracellular space]. Transport of 2-Oxoadipate by Alpha-Ketoglutarate Antiport, no gene assigned.
- Oxoglutaric acid [cytosol] + Kynurenic acid [bdG] ⇌ Kynurenic acid [cytosol] + Oxoglutaric acid [bdG]. Transport of Kynurenic AcidTransport of Kynurenic Acid (Gall), encoded by SLC22A6 or SLC22A8.
- Kynurenic acid [bdG] ⇌ Kynurenic acid [cytosol]. Transport of Kynurenic Acid (Gall), no gene assigned.
- L-Lactic acid [cytosol] + Propionic acid [bpG] ⇌ Propionic acid [cytosol] + L-Lactic acid [bpG]. Major Facilitator (Mfs) Tcdb:2.A.1.13.1 (Gall), encoded by SLC16A1.
- Prostaglandin E3 [cytosol] + L-Lactic acid [bpG] ⇌ L-Lactic acid [cytosol] + Prostaglandin E3 [bpG]. Transport of Prostaglandin E3, Lactate Antiport (Gall), no gene assigned.
- Prostaglandin E3 [bpG] ⇌ Prostaglandin E3 [cytosol]. Organic Anion Transporter 5 Utilized Transport (Gall), encoded by SLC22A10.
- All-trans-retinoic acid [cytosol] + L-Lactic acid [bpG] ⇌ L-Lactic acid [cytosol] + All-trans-retinoic acid [bpG]. Major Facilitator (Mfs) Tcdb:2.A.1.13.1 (Gall), encoded by SLC16A1.
- All-trans-retinoic acid [cytosol] ⇌ All-trans-retinoic acid [bpG]. Retinoic Acid TransportRetinoic Acid Transport in ErRetinoic Acid Transport in Er (13-Cis) (Gall), no gene assigned.
- Sodium [extracellular space] + Pyruvic acid [extracellular space] ⇌ Pyruvic acid [cytosol] + Sodium [cytosol]. Pyruvate Transport by Smct1, encoded by SLC5A8.
- Hydrogen Ion [bdG] + Folic acid [bdG] → Hydrogen Ion [cytosol] + Folic acid [cytosol]. Transport of Folate (Gall), encoded by SLC46A1.
- Folic acid [extracellular space] + Hydroxide [cytosol] ⇌ Folic acid [cytosol] + Hydroxide [extracellular space]. Folate Transport via Anion Antiport, no gene assigned.
- Hydrogen carbonate [cytosol] + Folic acid [extracellular space] ⇌ Hydrogen carbonate [extracellular space] + Folic acid [cytosol]. Folate Transport by OATP, encoded by SLCO1B1 or SLCO1A2.
- Hydrogen carbonate [cytosol] + Folic acid [bdG] ⇌ Folic acid [cytosol] + Hydrogen carbonate [bdG]. Folate Transport by OATP (Gall), encoded by SLCO1B1 or SLCO1A2.
- 3 Hydrogen carbonate [bdG] + Sodium [bdG] ⇌ 3 Hydrogen carbonate [cytosol] + Sodium [cytosol]. Symport of Bicarbonate and Sodium (Gall), encoded by SLC4A5 or SLC4A4 or SLC4A5 or SLC4A5 or SLC4A5.
- Hydrogen carbonate [cytosol] + Cholic acid [extracellular space] ⇌ Hydrogen carbonate [extracellular space] + Cholic acid [cytosol]. Cholate Transport via Bicarbonate Antiport, encoded by SLCO1A2 or SLCO1B1. MetaNetX MNXR96694.
- Hydrogen carbonate [cytosol] + Cholic acid [extracellular space] + Glutathione [cytosol] ⇌ Hydrogen carbonate [extracellular space] + Cholic acid [cytosol] + Glutathione [extracellular space]. Resistance-Nodulation-Cell Division (Rnd) Tcdb:2.A.60.1.14, encoded by SLCO1A2. MetaNetX MNXR106036.
- Hydrogen carbonate [cytosol] + Glutathione [cytosol] + Cholic acid [bdG] ⇌ Cholic acid [cytosol] + Hydrogen carbonate [bdG] + Glutathione [bdG]. Resistance-Nodulation-Cell Division (Rnd) Tcdb:2.A.60.1.14 (Gall), encoded by SLCO1A2.
- Hydrogen carbonate [cytosol] + Glutathione [cytosol] + Bilirubin diglucuronide [bdG] ⇌ Bilirubin diglucuronide [cytosol] + Hydrogen carbonate [bdG] + Glutathione [bdG]. Resistance-Nodulation-Cell Division (Rnd) Tcdb:2.A.60.1.5 (Gall), encoded by SLCO1B1.
- Hydrogen carbonate [cytosol] + Glutathione [cytosol] + Mono(Glucosyluronic Acid)Bilirubin [bdG] ⇌ Mono(Glucosyluronic Acid)Bilirubin [cytosol] + Hydrogen carbonate [bdG] + Glutathione [bdG]. Resistance-Nodulation-Cell Division (Rnd) Tcdb:2.A.60.1.5 (Gall), encoded by SLCO1B1.
- Hydrogen carbonate [cytosol] + Glutathione [cytosol] + Prostaglandin I2 [bdG] ⇌ Prostaglandin I2 [cytosol] + Hydrogen carbonate [bdG] + Glutathione [bdG]. Resistance-Nodulation-Cell Division (Rnd) Tcdb:2.A.60.1.2 (Gall), encoded by SLCO2A1.
- Taurodeoxycholic acid [cytosol] + Hydrogen carbonate [bdG] ⇌ Hydrogen carbonate [cytosol] + Taurodeoxycholic acid [bdG]. Transport of Taurodeoxycholate, Antiport with Bicarbonate (Gall), no gene assigned.
- Hydrogen carbonate [cytosol] + Prostaglandin H2 [extracellular space] ⇌ Hydrogen carbonate [extracellular space] + Prostaglandin H2 [cytosol]. Prostaglandin H2 Transport, no gene assigned. MetaNetX MNXR103205.
- Hydrogen carbonate [cytosol] + Taurocholic acid [extracellular space] ⇌ Hydrogen carbonate [extracellular space] + Taurocholic acid [cytosol]. Taurocholate Transport via Bicarbonate Antiport, encoded by SLCO4A1 or SLCO1A2 or SLCO1B3 or SLCO1B1. MetaNetX MNXR104742.
- Hydrogen carbonate [cytosol] + Glutathione [cytosol] + Liothyronine [extracellular space] ⇌ Hydrogen carbonate [extracellular space] + Glutathione [extracellular space] + Liothyronine [cytosol]. Resistance-Nodulation-Cell Division (Rnd) Tcdb:2.A.60.1.14, encoded by SLCO1A2. MetaNetX MNXR106092.
- Hydrogen carbonate [cytosol] + Arachidonic acid [extracellular space] + Glutathione [cytosol] ⇌ Hydrogen carbonate [extracellular space] + Arachidonic acid [cytosol] + Glutathione [extracellular space]. Resistance-Nodulation-Cell Division (Rnd) Tcdb:2.A.60.1.2, encoded by SLCO2A1. MetaNetX MNXR106210.
- Arachidonic acid [bdG] ⇌ Arachidonic acid [cytosol]. Fatty Acid Transport via Diffusion (Gall), encoded by SLC27A5.
- Sodium [cytosol] + Arachidonic acid [cytosol] ⇌ Sodium [bdG] + Arachidonic acid [bdG]. Fatty Acid Electroneutral Transport (Gall), encoded by SLC27A5.
- Sodium [cytosol] + Arachidonic acid [cytosol] ⇌ Sodium [extracellular space] + Arachidonic acid [extracellular space]. Fatty Acid Electroneutral Transport, encoded by SLC27A5. MetaNetX MNXR99454.
- Hydrogen carbonate [cytosol] + Glutathione [cytosol] + Sulfolithocholylglycine [extracellular space] ⇌ Hydrogen carbonate [extracellular space] + Glutathione [extracellular space] + Sulfolithocholylglycine [cytosol]. Resistance-Nodulation-Cell Division (Rnd) Tcdb:2.A.60.1.14, encoded by SLCO1A2. MetaNetX MNXR106046.
- Hydrogen carbonate [cytosol] + Glutathione [cytosol] + Taurolithocholic acid 3-sulfate [extracellular space] ⇌ Hydrogen carbonate [extracellular space] + Glutathione [extracellular space] + Taurolithocholic acid 3-sulfate [cytosol]. Resistance-Nodulation-Cell Division (Rnd) Tcdb:2.A.60.1.14, encoded by SLCO1A2. MetaNetX MNXR106047.
- Hydrogen carbonate [cytosol] + Glutathione [cytosol] + Thyroxine [extracellular space] ⇌ Hydrogen carbonate [extracellular space] + Glutathione [extracellular space] + Thyroxine [cytosol]. Resistance-Nodulation-Cell Division (Rnd) Tcdb:2.A.60.1.14, encoded by SLCO1A2. MetaNetX MNXR106091.
- Hydrogen carbonate [cytosol] + Glutathione [cytosol] + Leukotriene A4 [extracellular space] ⇌ Hydrogen carbonate [extracellular space] + Leukotriene A4 [cytosol] + Glutathione [extracellular space]. Resistance-Nodulation-Cell Division (Rnd) Tcdb:2.A.60.1.2, encoded by SLCO2A1. MetaNetX MNXR106213.
- Hydrogen carbonate [cytosol] + Glutathione [cytosol] + Prostaglandin A2 [extracellular space] ⇌ Hydrogen carbonate [extracellular space] + Glutathione [extracellular space] + Prostaglandin A2 [cytosol]. Resistance-Nodulation-Cell Division (Rnd) Tcdb:2.A.60.1.2, encoded by SLCO2A1. MetaNetX MNXR106217.
- Hydrogen carbonate [cytosol] + Glutathione [cytosol] + Prostaglandin H2 [extracellular space] ⇌ Hydrogen carbonate [extracellular space] + Glutathione [extracellular space] + Prostaglandin H2 [cytosol]. Resistance-Nodulation-Cell Division (Rnd) Tcdb:2.A.60.1.2, encoded by SLCO2A1. MetaNetX MNXR106231.
- 3 Hydrogen carbonate [extracellular space] + Sodium [extracellular space] ⇌ 3 Hydrogen carbonate [cytosol] + Sodium [cytosol]. Symport of Bicarbonate and Sodium, encoded by SLC4A5 or SLC4A4 or SLC4A5 or SLC4A5 or SLC4A5. MetaNetX MNXR94894.
- 2 Hydrogen carbonate [cytosol] + Sulfate [extracellular space] → 2 Hydrogen carbonate [extracellular space] + Sulfate [cytosol]. Sulfate Transport via Bicarbonate Antiport, encoded by SLC26A7 or SLC26A9 or SLC26A2 or SLC26A7 or SLC26A8 or SLC26A11 or SLC26A1 or SLC26A8 or SLC26A1 or SLC26A1 or SLC26A9 or SLC26A3. MetaNetX MNXR104463.
- Hydrogen carbonate [extracellular space] + Deoxycholic acid [cytosol] ⇌ Hydrogen carbonate [cytosol] + Deoxycholic acid [extracellular space]. "Transport of Deoxycholate, Antiport with Bicarbonate", no gene assigned.
- Hydrogen carbonate [cytosol] + Sulfochenodeoxycholate [extracellular space] ⇌ Hydrogen carbonate [extracellular space] + Sulfochenodeoxycholate [cytosol]. Chenodeoxycholic acid 3-sulfate transport via bicarbonate countertransport, encoded by ABCC3 or ABCC3 or ABCC3 or ABCC4 or ABCC2 or ABCG2.
- Hydrogen carbonate [cytosol] + Sulfochenodeoxycholate [bdG] ⇌ Sulfochenodeoxycholate [cytosol] + Hydrogen carbonate [bdG]. Transport of Bile Acid, Sulfochenodeoxycholate, Active TransportHC02220t (Gall), encoded by ABCC3 or ABCC3 or ABCC3 or ABCC4 or ABCC2 or ABCG2.
- Hydrogen carbonate [cytosol] + Ursodeoxycholic acid [bdG] ⇌ Ursodeoxycholic acid [cytosol] + Hydrogen carbonate [bdG]. UDCHOLtUDCHOLt2 (Gall), encoded by SLCO1B3 or SLCO1B1 or SLC51B or SLC51A.
- Hydrogen carbonate [cytosol] + Ursodeoxycholic acid [extracellular space] ⇌ Hydrogen carbonate [extracellular space] + Ursodeoxycholic acid [cytosol]. Ursodeoxycholic acid transport via bicarbonate countertransport, encoded by SLCO1B3 or SLCO1B1 or SLC51B or SLC51A.
- H2O [cytosol] + ATP [cytosol] + Ursodeoxycholic acid [cytosol] → Hydrogen Ion [cytosol] + ADP [cytosol] + Phosphate [cytosol] + Ursodeoxycholic acid [bdG]. Transport of Bile Acid, Ursodeoxycholate, Active Transport (Gall), encoded by ABCC3 or ABCB11 or ABCC3 or ABCC3 or ABCC2 or ABCC4.
- Hydrogen carbonate [cytosol] + Glutathione [cytosol] + Ursodeoxycholic acid [bdG] → Ursodeoxycholic acid [cytosol] + Hydrogen carbonate [bdG] + Glutathione [bdG]. Resistance-Nodulation-Cell Division (Rnd) Tcdb:2.A.60.1.14 (Gall), encoded by SLCO1A2.
- Hydrogen carbonate [cytosol] + "12-Dehydrocholic acid; 12-Oxodeoxycholic acid; 12oxo-3alpha,7alpha-Dihydroxy-5beta-cholan-24-oic acid" [bdG] ⇌ Hydrogen carbonate [bdG] + "12-Dehydrocholic acid; 12-Oxodeoxycholic acid; 12oxo-3alpha,7alpha-Dihydroxy-5beta-cholan-24-oic acid" [cytosol]. 12DHCHOLt12DHCHOLt2 (Gall), encoded by SLCO1B3 or SLCO1B1 or SLC51B or SLC51A.
- H2O [cytosol] + ATP [cytosol] + "12-Dehydrocholic acid; 12-Oxodeoxycholic acid; 12oxo-3alpha,7alpha-Dihydroxy-5beta-cholan-24-oic acid" [cytosol] → Hydrogen Ion [cytosol] + ADP [cytosol] + Phosphate [cytosol] + "12-Dehydrocholic acid; 12-Oxodeoxycholic acid; 12oxo-3alpha,7alpha-Dihydroxy-5beta-cholan-24-oic acid" [bdG]. 12DHCHOLabc (Gall), encoded by ABCC3 or ABCB11 or ABCC3 or ABCC3 or ABCC2 or ABCC4.
- Hydrogen carbonate [cytosol] + "7-Dehydrocholic acid; 7-Oxodeoxycholic acid; 7oxo-3alpha,12alpha-Dihydroxy-5beta-cholan-24-oic acid" [bdG] ⇌ Hydrogen carbonate [bdG] + "7-Dehydrocholic acid; 7-Oxodeoxycholic acid; 7oxo-3alpha,12alpha-Dihydroxy-5beta-cholan-24-oic acid" [cytosol]. 7DHCHOLt7DHCHOLt2 (Gall), encoded by SLCO1B3 or SLCO1B1 or SLC51B or SLC51A.
- H2O [cytosol] + ATP [cytosol] + "7-Dehydrocholic acid; 7-Oxodeoxycholic acid; 7oxo-3alpha,12alpha-Dihydroxy-5beta-cholan-24-oic acid" [cytosol] → Hydrogen Ion [cytosol] + ADP [cytosol] + Phosphate [cytosol] + "7-Dehydrocholic acid; 7-Oxodeoxycholic acid; 7oxo-3alpha,12alpha-Dihydroxy-5beta-cholan-24-oic acid" [bdG]. 7DHCHOLabc (Gall), encoded by ABCC3 or ABCB11 or ABCC3 or ABCC3 or ABCC2 or ABCC4.
- Hydrogen carbonate [cytosol] + 7-Dehydrochenodeoxycholic acid; 7oxo-3alpha-hydroxy-5beta-cholan-24-oic acid [bdG] ⇌ Hydrogen carbonate [bdG] + 7-Dehydrochenodeoxycholic acid; 7oxo-3alpha-hydroxy-5beta-cholan-24-oic acid [cytosol]. 7DHCDCHOLt7DHCDCHOLt2 (Gall), encoded by SLCO1B3 or SLCO1B1 or SLC51B or SLC51A.
- H2O [cytosol] + ATP [cytosol] + 7-Dehydrochenodeoxycholic acid; 7oxo-3alpha-hydroxy-5beta-cholan-24-oic acid [cytosol] → Hydrogen Ion [cytosol] + ADP [cytosol] + Phosphate [cytosol] + 7-Dehydrochenodeoxycholic acid; 7oxo-3alpha-hydroxy-5beta-cholan-24-oic acid [bdG]. 7DHCDCHOLabc (Gall), encoded by ABCC3 or ABCB11 or ABCC3 or ABCC3 or ABCC2 or ABCC4.
- Hydrogen carbonate [cytosol] + "Ursocholic acid; 3alpha,7beta,12alpha-Trihydroxy-5beta-cholan-24-oic acid; 3alpha,7beta,12alpha-Trihydroxy-5beta-cholanic acid; 7beta-Hydroxyisocholic acid; 7-Epicholic acid" [bdG] ⇌ Hydrogen carbonate [bdG] + "Ursocholic acid; 3alpha,7beta,12alpha-Trihydroxy-5beta-cholan-24-oic acid; 3alpha,7beta,12alpha-Trihydroxy-5beta-cholanic acid; 7beta-Hydroxyisocholic acid; 7-Epicholic acid" [cytosol]. UCHOLtUCHOLt2 (Gall), encoded by SLCO1B3 or SLCO1B1 or SLC51B or SLC51A.
- Hydrogen carbonate [cytosol] + "3-Dehydrocholic acid; 3oxo-7alpha,12alpha-Dihydroxy-5beta-cholan-24-oic acid" [bdG] ⇌ Hydrogen carbonate [bdG] + "3-Dehydrocholic acid; 3oxo-7alpha,12alpha-Dihydroxy-5beta-cholan-24-oic acid" [cytosol]. 3DHCHOLt3DHCHOLt2 (Gall), encoded by SLCO1B3 or SLCO1B1 or SLC51B or SLC51A.
- H2O [cytosol] + ATP [cytosol] + "3-Dehydrocholic acid; 3oxo-7alpha,12alpha-Dihydroxy-5beta-cholan-24-oic acid" [cytosol] → Hydrogen Ion [cytosol] + ADP [cytosol] + Phosphate [cytosol] + "3-Dehydrocholic acid; 3oxo-7alpha,12alpha-Dihydroxy-5beta-cholan-24-oic acid" [bdG]. 3DHCHOLabc (Gall), encoded by ABCC3 or ABCB11 or ABCC3 or ABCC3 or ABCC2 or ABCC4.
- Hydrogen carbonate [cytosol] + 3-Dehydrochenodeoxychollyc acid; 7oxo-3alpha-hydroxy-5beta-cholan-24-oic acid [bdG] ⇌ Hydrogen carbonate [bdG] + 3-Dehydrochenodeoxychollyc acid; 7oxo-3alpha-hydroxy-5beta-cholan-24-oic acid [cytosol]. 3DHCDCHOLt3DHCDCHOLt2 (Gall), encoded by SLCO1B3 or SLCO1B1 or SLC51B or SLC51A.
- H2O [cytosol] + ATP [cytosol] + 3-Dehydrochenodeoxychollyc acid; 7oxo-3alpha-hydroxy-5beta-cholan-24-oic acid [cytosol] → Hydrogen Ion [cytosol] + ADP [cytosol] + Phosphate [cytosol] + 3-Dehydrochenodeoxychollyc acid; 7oxo-3alpha-hydroxy-5beta-cholan-24-oic acid [bdG]. 3DHCDCHOLabc (Gall), encoded by ABCC3 or ABCB11 or ABCC3 or ABCC3 or ABCC2 or ABCC4.
- Hydrogen carbonate [cytosol] + "Isochenodeoxycholic acid; 3beta,7alpha,12alpha-Trihydroxy-5beta-cholanic acid" [bdG] ⇌ Hydrogen carbonate [bdG] + "Isochenodeoxycholic acid; 3beta,7alpha,12alpha-Trihydroxy-5beta-cholanic acid" [cytosol]. ISOCHOLtISOCHOLt2 (Gall), encoded by SLCO1B3 or SLCO1B1 or SLC51B or SLC51A.
- Hydrogen carbonate [cytosol] + "Isochenodeoxycholic acid; 3beta,7alpha-Dihydroxy-5beta-cholanic acid" [bdG] ⇌ Hydrogen carbonate [bdG] + "Isochenodeoxycholic acid; 3beta,7alpha-Dihydroxy-5beta-cholanic acid" [cytosol]. ICDCHOLtICDCHOLt2 (Gall), encoded by SLCO1B3 or SLCO1B1 or SLC51B or SLC51A.
- Hydrogen carbonate [cytosol] + Coprostanol [bdG] ⇌ Hydrogen carbonate [bdG] + Coprostanol [cytosol]. COPROSTtCOPROSTt2 (Gall), encoded by SLCO1B3 or SLCO1B1 or SLC51B or SLC51A.
- H2O [cytosol] + ATP [cytosol] + Coprostanol [cytosol] → Hydrogen Ion [cytosol] + ADP [cytosol] + Phosphate [cytosol] + Coprostanol [bdG]. COPROSTabc (Gall), encoded by ABCC3 or ABCB11 or ABCC3 or ABCC3 or ABCC2 or ABCC4.
- Hydrogen carbonate [cytosol] + Taurohyocholate [bdG] ⇌ Hydrogen carbonate [bdG] + Taurohyocholate [cytosol]. THYOCHOLtTHYOCHOLt2 (Gall), encoded by SLCO1B3 or SLCO1B1 or SLC51B or SLC51A.
- Hydrogen carbonate [cytosol] + Hyocholic acid [bdG] ⇌ Hydrogen carbonate [bdG] + Hyocholic acid [cytosol]. HYOCHOLtHYOCHOLt2HYOCHOLtr (Gall), encoded by SLCO1B3 or SLCO1B1 or SLC51B or SLC51A.
- Hydrogen carbonate [cytosol] + 3-dehydro-Deoxycholate [bdG] ⇌ Hydrogen carbonate [bdG] + 3-dehydro-Deoxycholate [cytosol]. 3DHDCAt3DHDCAt2 (Gall), encoded by SLCO1B3 or SLCO1B1 or SLC51B or SLC51A.
- H2O [cytosol] + ATP [cytosol] + 3-dehydro-Deoxycholate [cytosol] → Hydrogen Ion [cytosol] + ADP [cytosol] + Phosphate [cytosol] + 3-dehydro-Deoxycholate [bdG]. 3DHDCAabc (Gall), encoded by ABCC3 or ABCB11 or ABCC3 or ABCC3 or ABCC2.
- 2 Sodium [bdG] + 3-dehydro-Deoxycholate [bdG] → 2 Sodium [cytosol] + 3-dehydro-Deoxycholate [cytosol]. 3DHDCAt2 (Gall), encoded by SLC10A1 or SLC10A2.
- Hydrogen carbonate [cytosol] + 3-dehydro-Lithocholate [bdG] ⇌ Hydrogen carbonate [bdG] + 3-dehydro-Lithocholate [cytosol]. 3DHLCAt3DHLCAt2 (Gall), encoded by SLCO1B3 or SLCO1B1 or SLC51B or SLC51A.
- H2O [cytosol] + ATP [cytosol] + 3-dehydro-Lithocholate [cytosol] → Hydrogen Ion [cytosol] + ADP [cytosol] + Phosphate [cytosol] + 3-dehydro-Lithocholate [bdG]. 3DHLCAabc (Gall), encoded by ABCC3 or ABCB11 or ABCC3 or ABCC3 or ABCC2.
- 2 Sodium [bdG] + 3-dehydro-Lithocholate [bdG] → 2 Sodium [cytosol] + 3-dehydro-Lithocholate [cytosol]. 3DHLCAt2 (Gall), encoded by SLC10A1 or SLC10A2.
- Hydrogen carbonate [cytosol] + Cholic acid 3-sulfate [bdG] ⇌ Hydrogen carbonate [bdG] + Cholic acid 3-sulfate [cytosol]. CA3St (Gall), encoded by SLCO1B3 or SLCO1B1.
- Hydrogen carbonate [cytosol] + Deoxycholic acid 3-sulfate [bdG] ⇌ Hydrogen carbonate [bdG] + Deoxycholic acid 3-sulfate [cytosol]. DCA3St (Gall), encoded by SLCO1B3 or SLCO1B1.
- Hydrogen carbonate [cytosol] + Lithocholic acid 3-sulfate [bdG] ⇌ Hydrogen carbonate [bdG] + Lithocholic acid 3-sulfate [cytosol]. LCA3St (Gall), encoded by SLCO1B3 or SLCO1B1.
- Hydrogen carbonate [cytosol] + Ursodeoxycholic acid 3-sulfate [bdG] ⇌ Hydrogen carbonate [bdG] + Ursodeoxycholic acid 3-sulfate [cytosol]. UDCA3St (Gall), encoded by SLCO1B3 or SLCO1B1.
- Hydrogen carbonate [cytosol] + Taurocholic acid 3-sulfate [bdG] ⇌ Hydrogen carbonate [bdG] + Taurocholic acid 3-sulfate [cytosol]. TCA3St (Gall), encoded by SLCO1B3 or SLCO1B1.
- Hydrogen carbonate [cytosol] + Taurochenodeoxycholic acid 3-sulfate [bdG] ⇌ Hydrogen carbonate [bdG] + Taurochenodeoxycholic acid 3-sulfate [cytosol]. TCDCA3St (Gall), encoded by SLCO1B3 or SLCO1B1.
- Hydrogen carbonate [cytosol] + Taurodeoxycholic acid 3-sulfate [bdG] ⇌ Hydrogen carbonate [bdG] + Taurodeoxycholic acid 3-sulfate [cytosol]. TDCA3St (Gall), encoded by SLCO1B3 or SLCO1B1.
- Hydrogen carbonate [cytosol] + Tauroursodeoxycholic acid 3-sulfate [bdG] ⇌ Hydrogen carbonate [bdG] + Tauroursodeoxycholic acid 3-sulfate [cytosol]. TUDCA3St (Gall), encoded by SLCO1B3 or SLCO1B1.
- Hydrogen carbonate [cytosol] + Glycocholic acid 3-sulfate [bdG] ⇌ Hydrogen carbonate [bdG] + Glycocholic acid 3-sulfate [cytosol]. GCA3St (Gall), encoded by SLCO1B3 or SLCO1B1.
- Hydrogen carbonate [cytosol] + Glycochenodeoxycholic acid 3-sulfate [bdG] ⇌ Hydrogen carbonate [bdG] + Glycochenodeoxycholic acid 3-sulfate [cytosol]. GCDCA3St (Gall), encoded by SLCO1B3 or SLCO1B1.
- Hydrogen carbonate [cytosol] + Glycodeoxycholic acid 3-sulfate [bdG] ⇌ Hydrogen carbonate [bdG] + Glycodeoxycholic acid 3-sulfate [cytosol]. GDCA3St (Gall), encoded by SLCO1B3 or SLCO1B1.
- Hydrogen carbonate [cytosol] + Glycoursodeoxycholic acid 3-sulfate [bdG] ⇌ Hydrogen carbonate [bdG] + Glycoursodeoxycholic acid 3-sulfate [cytosol]. GUDCA3St (Gall), encoded by SLCO1B3 or SLCO1B1.
- Hydrogen carbonate [cytosol] + (24S)-24-Hydroxycholesterol 3-sulfate [bdG] ⇌ Hydrogen carbonate [bdG] + (24S)-24-Hydroxycholesterol 3-sulfate [cytosol]. Transport, no gene assigned.
- Hydrogen carbonate [cytosol] + "Lithocholic acid-3glucuronide, CDCA-3G" [bdG] ⇌ Hydrogen carbonate [bdG] + "Lithocholic acid-3glucuronide, CDCA-3G" [cytosol]. LCA3GteLCA3Gtr (Gall), encoded by ABCC3 or ABCB11 or ABCC3 or ABCC3 or ABCC2 or ABCG2.
- Hydrogen carbonate [cytosol] + (24S)-24-Hydroxycholesterol-24glucuronide [bdG] ⇌ Hydrogen carbonate [bdG] + (24S)-24-Hydroxycholesterol-24glucuronide [cytosol]. Transport, no gene assigned.
- Hydrogen carbonate [cytosol] + (24S)-24-Hydroxycholesterol-24glucuronide 3-sulfate [bdG] ⇌ Hydrogen carbonate [bdG] + (24S)-24-Hydroxycholesterol-24glucuronide 3-sulfate [cytosol]. Transport, no gene assigned.
- Hydrogen carbonate [cytosol] + 7Alpha-Hydroxy-3-Oxo-4-Cholestenoic Acid Anion [bdG] ⇌ Hydrogen carbonate [bdG] + 7Alpha-Hydroxy-3-Oxo-4-Cholestenoic Acid Anion [cytosol]. Transport, no gene assigned.
- H2O [cytosol] + ATP [cytosol] + "Lithocholic acid-3glucuronide, CDCA-3G" [cytosol] → Hydrogen Ion [cytosol] + ADP [cytosol] + Phosphate [cytosol] + "Lithocholic acid-3glucuronide, CDCA-3G" [extracellular space]. LCA3Gte (Gall), encoded by ABCC3 or ABCB11 or ABCC3 or ABCC3 or ABCC2 or ABCG2.
- H2O [cytosol] + ATP [cytosol] + Hyocholic acid [cytosol] → Hydrogen Ion [cytosol] + ADP [cytosol] + Phosphate [cytosol] + Hyocholic acid [bdG]. HYOCHOLabc (Gall), encoded by ABCC3 or ABCB11 or ABCC3 or ABCC3 or ABCC2.
- 2 Sodium [bdG] + Hyocholic acid [bdG] → 2 Sodium [cytosol] + Hyocholic acid [cytosol]. HYOCHOLt2 (Gall), encoded by SLC10A1 or SLC10A2.
- H2O [cytosol] + ATP [cytosol] + Taurohyocholate [cytosol] → Hydrogen Ion [cytosol] + ADP [cytosol] + Phosphate [cytosol] + Taurohyocholate [bdG]. THYOCHOLabc (Gall), encoded by ABCC3 or ABCB11 or ABCC3 or ABCC3 or ABCC2.
- 2 Sodium [bdG] + Taurohyocholate [bdG] → 2 Sodium [cytosol] + Taurohyocholate [cytosol]. THYOCHOLt2 (Gall), encoded by SLC10A1 or SLC10A2.
- H2O [cytosol] + ATP [cytosol] + "Isochenodeoxycholic acid; 3beta,7alpha-Dihydroxy-5beta-cholanic acid" [cytosol] → Hydrogen Ion [cytosol] + ADP [cytosol] + Phosphate [cytosol] + "Isochenodeoxycholic acid; 3beta,7alpha-Dihydroxy-5beta-cholanic acid" [bdG]. ICDCHOLabc (Gall), encoded by ABCC3 or ABCB11 or ABCC3 or ABCC3 or ABCC2 or ABCC4.
- H2O [cytosol] + ATP [cytosol] + "Isochenodeoxycholic acid; 3beta,7alpha,12alpha-Trihydroxy-5beta-cholanic acid" [cytosol] → Hydrogen Ion [cytosol] + ADP [cytosol] + Phosphate [cytosol] + "Isochenodeoxycholic acid; 3beta,7alpha,12alpha-Trihydroxy-5beta-cholanic acid" [bdG]. ISOCHOLabc (Gall), encoded by ABCC3 or ABCB11 or ABCC3 or ABCC3 or ABCC2 or ABCC4.
- H2O [cytosol] + ATP [cytosol] + "Ursocholic acid; 3alpha,7beta,12alpha-Trihydroxy-5beta-cholan-24-oic acid; 3alpha,7beta,12alpha-Trihydroxy-5beta-cholanic acid; 7beta-Hydroxyisocholic acid; 7-Epicholic acid" [cytosol] → Hydrogen Ion [cytosol] + ADP [cytosol] + Phosphate [cytosol] + "Ursocholic acid; 3alpha,7beta,12alpha-Trihydroxy-5beta-cholan-24-oic acid; 3alpha,7beta,12alpha-Trihydroxy-5beta-cholanic acid; 7beta-Hydroxyisocholic acid; 7-Epicholic acid" [bdG]. UCHOLabc (Gall), encoded by ABCC3 or ABCB11 or ABCC3 or ABCC3 or ABCC2 or ABCC4.
- Hydrogen carbonate [cytosol] + Dehydroepiandrosterone sulfate [extracellular space] ⇌ Hydrogen carbonate [extracellular space] + Dehydroepiandrosterone sulfate [cytosol]. Dehydroepiandrosterone Sulfate Transport via Bicarbonate Antiport, encoded by SLCO2B1 or SLCO1A2 or SLCO1B3 or SLCO1B1. MetaNetX MNXR97396.
- Dehydroepiandrosterone sulfate [extracellular space] ⇌ Dehydroepiandrosterone sulfate [cytosol]. Organic Anion Transporter 5 Utilized Transport, encoded by SLC22A10. MetaNetX MNXR97397.
- Hydrogen carbonate [cytosol] + Glycocholic acid [extracellular space] ⇌ Hydrogen carbonate [extracellular space] + Glycocholic acid [cytosol]. Glycocholate Transport via Bicarbonate Antiport, encoded by SLCO1A2 or SLCO1B3 or SLCO1B1. MetaNetX MNXR100070.
- Glycocholic acid [extracellular space] ⇌ Glycocholic acid [cytosol]. Bile Acid Intracellular Transport, no gene assigned. MetaNetX MNXR100073.
- Hydrogen carbonate [cytosol] + Coproporphyrin III [bpG] → Coproporphyrin III [cytosol] + Hydrogen carbonate [bpG]. Transport by OATP1B Carriers into Extracellular Space (Gall), encoded by SLCO1B1 or SLCO1B3 or SLCO2B1.
- H2O [cytosol] + ATP [cytosol] + Coproporphyrin III [cytosol] → Hydrogen Ion [cytosol] + ADP [cytosol] + Phosphate [cytosol] + Coproporphyrin III [bpG]. Transport by OATP1B Carriers into Extracellular SpaceTransport by Atb Binding Cassette Transporter ABCc2 into Extracellular SpacePassive Diffusion into Extracellular Space (Gall), encoded by SLCO1B1 or SLCO1B3 or SLCO2B1.
- Hydrogen carbonate [cytosol] + Prostaglandin I2 [bpG] ⇌ Prostaglandin I2 [cytosol] + Hydrogen carbonate [bpG]. Prostaglandin I2 TransportProstaglandin I2 Transport, Endoplasmatic Reticulum (Gall), no gene assigned.
- Hydrogen carbonate [cytosol] + Leukotriene C4 [bpG] ⇌ Hydrogen carbonate [bpG] + Leukotriene C4 [cytosol]. Transport of Leukotriene C4 via Bicarbonate Antiport (Gall), encoded by SLCO1B1 or SLCO1B3.
- Hydrogen carbonate [cytosol] + Taurocholic acid [bpG] ⇌ Taurocholic acid [cytosol] + Hydrogen carbonate [bpG]. Taurocholate Transport via Bicarbonate AntiportTaurocholate Transport via Sodium SymportBile Acid Intracellular TransportBile Acid Intracellular TransportABC Bile Acid Transporter (Gall), encoded by SLCO4A1 or SLCO1A2 or SLCO1B3 or SLCO1B1.
- Taurocholic acid [extracellular space] ⇌ Taurocholic acid [cytosol]. Bile Acid Intracellular Transport, no gene assigned. MetaNetX MNXR104745.
- Prostaglandin I2 ⇌ 15-Keto-Prostaglandin F2A in the cytosol. Formation of Prostaglandin I2, no gene assigned.
- Hydrogen carbonate [cytosol] + Glutathione [cytosol] + Ursodeoxycholic acid [extracellular space] → Hydrogen carbonate [extracellular space] + Glutathione [extracellular space] + Ursodeoxycholic acid [cytosol]. Resistance-Nodulation-Cell Division (Rnd) Tcdb:2.A.60.1.14, encoded by SLCO1A2. MetaNetX MNXR106043.
- 2 Sodium [extracellular space] + Sulfate [extracellular space] ⇌ 2 Sodium [cytosol] + Sulfate [cytosol]. Sulfate Transport via Sodium Symport, encoded by SLC13A4. MetaNetX MNXR104467.
- Prostaglandin H2 [extracellular space] ⇌ Prostaglandin H2 [cytosol]. Organic Anion Transporter 5 Utilized Transport, encoded by SLC22A10. MetaNetX MNXR106252.
- Leukotriene A4 [extracellular space] ⇌ Leukotriene A4 [cytosol]. Transport of Leukotriene A4, encoded by SLC22A10. MetaNetX MNXR101044.
- Thyroxine [extracellular space] ⇌ Thyroxine [cytosol]. T4 Transport via Facilitated Diffusion, encoded by SLC16A2. MetaNetX MNXR104856.
- Liothyronine [extracellular space] ⇌ Liothyronine [cytosol]. T3 Transport via Facilitated Diffusion, encoded by SLC16A2. MetaNetX MNXR104939.
- 4-Hydroxycinnamic acid [cytosol] + Hydroxide [extracellular space] ⇌ Hydroxide [cytosol] + 4-Hydroxycinnamic acid [extracellular space]. "Transport of Trans-4-Coumarate, Extracellular", encoded by SLC22A11.
- Hydrogen Ion [bdG] + Leucylleucine [bdG] → Hydrogen Ion [cytosol] + Leucylleucine [cytosol]. Transport of Leucylleucine by the Apical Pept1 Amino Acid Transporters (Gall), encoded by SLC15A1.
- H2O + Leucylleucine ⇌ 2 L-Leucine in the cytosol. Hydrolysis of Leucylleucine (EC 3.4.13.-), encoded by LAP3. MetaNetX MNXR101050.
- L-Leucine [extracellular space] ⇌ L-Leucine [cytosol]. Transport of L-Leucine via Diffusion, encoded by SLC43A1 or SLC43A2. MetaNetX MNXR101057.
- L-Leucine [bpG] ⇌ L-Leucine [cytosol]. Transport of L-Leucine  via Diffusion (Gall), encoded by SLC43A1 or SLC43A2.
- L-Leucine [cytosol] → L-Leucine [bdG]. Transport of L-Leucine  via Diffusion (Gall), encoded by SLC43A1 or SLC43A2.
- Leucylleucine [cytosol] ⇌ Leucylleucine [extracellular space]. "Transport of Leucylleucine, Reversible", no gene assigned.
- Hydrogen Ion [extracellular space] + Leucylleucine [extracellular space] → Hydrogen Ion [cytosol] + Leucylleucine [cytosol]. Transport of Leucylleucine by the Apical Pept1 Amino Acid Transporters, encoded by SLC15A1. MetaNetX MNXR101051.
- L-Serine [extracellular space] ⇌ L-Serine [cytosol]. Major Facilitator (Mfs) Tcdb:2.A.1.44.1, encoded by SLC43A1. MetaNetX MNXR104354.
- L-Serine [cytosol] → L-Serine [bdG]. Major Facilitator (Mfs) Tcdb:2.A.1.44.1 (Gall), encoded by SLC43A1.
- Hydrogen Ion [extracellular space] + Folic acid [extracellular space] → Hydrogen Ion [cytosol] + Folic acid [cytosol]. Transport of Folate, encoded by SLC46A1.
- Hydrogen Ion [extracellular space] + Fe2+ [extracellular space] → Hydrogen Ion [cytosol] + Fe2+ [cytosol]. Uptake of Food Iron by Dmt1 Transporter, encoded by SLC11A2. MetaNetX MNXR99501.
- Hydrogen Ion [extracellular space] + 5-Aminolevulinic acid [extracellular space] → Hydrogen Ion [cytosol] + 5-Aminolevulinic acid [cytosol]. 5-Aminolevulinate Transport in via Proton Symport, no gene assigned. MetaNetX MNXR95061.
- Hydrogen Ion [extracellular space] + N-Acetylneuraminic acid [extracellular space] → Hydrogen Ion [cytosol] + N-Acetylneuraminic acid [cytosol]. N-Acetylneuraminate Proton Symport, no gene assigned. MetaNetX MNXR95291.
- Hydrogen Ion [extracellular space] + 3 Sodium [extracellular space] + Potassium [cytosol] + D-Aspartate [extracellular space] → Hydrogen Ion [cytosol] + 3 Sodium [cytosol] + Potassium [extracellular space] + D-Aspartate [cytosol]. "D-Aspartate Transport via Na, H Symport And K Antiport", encoded by SLC1A6 or SLC1A1 or SLC1A3 or SLC1A2 or SLC1A7. MetaNetX MNXR96082.
- H2O [cytosol] + ATP [cytosol] + Sodium [cytosol] + Potassium [extracellular space] → Hydrogen Ion [cytosol] + ADP [cytosol] + Phosphate [cytosol] + Sodium [extracellular space] + Potassium [cytosol]. Na+/K+ Exchanging ATPase (EC 3.6.3.9), encoded by (ATP1B1 and ATP1A3) or (ATP1A2 and ATP1B4) or (ATP1B3 and ATP1A1) or (ATP1B1 and ATP1A4) or (ATP1B2 and ATP1A3) or (ATP1B2 and ATP1A1) or (ATP1B2 and ATP1A2) or (ATP1B1 and ATP1A1) or (ATP1B4 and ATP1A1) or (ATP1A4 and ATP1B4) or (ATP1B1 and ATP1A2).
- 4 Sodium [cytosol] + Potassium [bdG] + Calcium [bdG] ⇌ Potassium [cytosol] + Calcium [cytosol] + 4 Sodium [bdG]. Na+/Ca2+-K+ Antiport (Gall), encoded by SLC24A4 or SLC24A3 or SLC24A1 or SLC24A4 or SLC24A2 or SLC24A4.
- 3 Sodium [extracellular space] + Calcium [cytosol] ⇌ 3 Sodium [cytosol] + Calcium [extracellular space]. "Calcium / Sodium Antiporter (1:3), Reversible", encoded by SLC8A3 or SLC8A3 or SLC8A3 or SLC8A1 or SLC8A3 or SLC8A3 or SLC8A2 or SLC8A3. MetaNetX MNXR96461.
- Calcium [extracellular space] ⇌ Calcium [cytosol]. Calcium (Ca+2) Transport via Diffusion (Extracellular to Cytosol) (EC 3.6.3.8), no gene assigned. MetaNetX MNXR96436.
- Calcium [bdG] ⇌ Calcium [cytosol]. Calcium (Ca+2) Transport via Diffusion (Extracellular to Cytosol) (Gall), no gene assigned.
- H2O [cytosol] + ATP [cytosol] + Calcium [cytosol] → ADP [cytosol] + Phosphate [cytosol] + Hydrogen Ion [bdG] + Calcium [bdG]. Ca ATPase (Gall), encoded by ATP2B3 or ATP2B2 or ATP2B1 or ATP2B4.
- H2O [cytosol] + ATP [cytosol] + Calcium [cytosol] → ADP [cytosol] + Phosphate [cytosol] + Hydrogen Ion [bpG] + Calcium [bpG]. Ca ATPase (Gall), encoded by ATP2B3 or ATP2B2 or ATP2B1 or ATP2B4.
- Calcium [cytosol] + 3 Sodium [bpG] ⇌ 3 Sodium [cytosol] + Calcium [bpG]. Calcium / Sodium Antiporter (1:3), Reversible (Gall), encoded by SLC8A3 or SLC8A3 or SLC8A3 or SLC8A1 or SLC8A3 or SLC8A3 or SLC8A2 or SLC8A3.
- 4 Sodium [cytosol] + Potassium [bpG] + Calcium [bpG] ⇌ Potassium [cytosol] + Calcium [cytosol] + 4 Sodium [bpG]. Na+/Ca2+-K+ Antiport (Gall), encoded by SLC24A4 or SLC24A3 or SLC24A1 or SLC24A4 or SLC24A2 or SLC24A4.
- H2O [cytosol] + ATP [cytosol] + Calcium [cytosol] → ADP [cytosol] + Phosphate [cytosol] + Hydrogen Ion [extracellular space] + Calcium [extracellular space]. Ca ATPase (EC 3.6.3.6), encoded by ATP2B3 or ATP2B2 or ATP2B1 or ATP2B4.